Succinivibrio_dextrinosolvens (ChildrenGutMicrobialGEMs): genome-scale metabolic model of Succinivibrio dextrinosolvens

The model has 1046 reactions, 994 metabolites and 0 genes. Metabolites by compartment: cytosol 894, extracellular 100.

Subsystems (reactions, genes):
- Reactions with no subsystem: 463, 0
- Exchange and demand reactions: 107, 0
- Pyrimidine metabolism: 41, 0
- Purine metabolism: 36, 0
- Porphyrin and chlorophyll metabolism: 21, 0
- Lipopolysaccharide biosynthesis: 18, 0
- Phenylalanine, tyrosine and tryptophan biosynthesis: 18, 0
- Glycine, serine and threonine metabolism: 17, 0
- Fatty acid biosynthesis: 17, 0
- Folate biosynthesis: 15, 0
- Glycolysis / Gluconeogenesis: 15, 0
- Pentose and glucuronate interconversions: 13, 0
- Arginine and proline metabolism: 13, 0
- Cysteine and methionine metabolism: 12, 0
- Terpenoid backbone biosynthesis: 12, 0
- Alanine, aspartate and glutamate metabolism: 11, 0
- Pentose phosphate pathway: 11, 0
- Pantothenate and CoA biosynthesis: 11, 0
- Ubiquinone and other terpenoid-quinone biosynthesis: 11, 0
- Vitamin B6 metabolism: 10, 0
- Histidine metabolism: 10, 0
- Amino sugar and nucleotide sugar metabolism: 9, 0
- Riboflavin metabolism: 9, 0
- Lysine biosynthesis: 9, 0
- Valine, leucine and isoleucine biosynthesis: 9, 0
- Nicotinate and nicotinamide metabolism: 9, 0
- Tryptophan metabolism: 8, 0
- Streptomycin biosynthesis: 7, 0
- Citrate cycle (TCA cycle): 7, 0
- Glyoxylate and dicarboxylate metabolism: 7, 0
- Thiamine metabolism: 6, 0
- Pyruvate metabolism: 6, 0
- Peptidoglycan biosynthesis: 6, 0
- One carbon pool by folate: 5, 0
- Fructose and mannose metabolism: 4, 0
- Galactose metabolism: 4, 0
- Starch and sucrose metabolism: 4, 0
- Biotin metabolism: 4, 0
- D-Glutamine and D-glutamate metabolism: 3, 0
- Valine, leucine and isoleucine degradation: 3, 0
- Methane metabolism: 3, 0
- Phenylalanine metabolism: 3, 0
- Glycerophospholipid metabolism: 3, 0
- Propanoate metabolism: 3, 0
- Ascorbate and aldarate metabolism: 3, 0
- Nitrogen metabolism: 3, 0
- Taurine and hypotaurine metabolism: 2, 0
- D-Alanine metabolism: 2, 0
- Inositol phosphate metabolism: 2, 0
- beta-Alanine metabolism: 2, 0
- Glycerolipid metabolism: 2, 0
- Butanoate metabolism: 2, 0
- Glutathione metabolism: 2, 0
- Carbon fixation in photosynthetic organisms: 2, 0
- Carbon metabolism: 2, 0
- Benzoate degradation: 1, 0
- Aminobenzoate degradation: 1, 0
- Phosphonate and phosphinate metabolism: 1, 0
- Carbon fixation pathways in prokaryotes: 1, 0
- Styrene degradation: 1, 0
- Tropane, piperidine and pyridine alkaloid biosynthesis: 1, 0
- Lysine degradation: 1, 0
- Toluene degradation: 1, 0
- Biosynthesis of amino acids: 1, 0

Biomass reaction GramNegativeBiomass auto biomass: 40.1102 ATP + 0.0124801 dCTP + 0.00309647 CoA + 0.246697 L-Arginine + 35.5403 H2O + 0.0195649 TTP + 0.127801 L-Methionine + 0.427934 L-Alanine + 0.211073 L-Threonine + 0.00309647 ACP + 0.00309647 NADP + 0.00309647 Pyridoxal phosphate + 0.00309647 Mg + 0.00309647 Menaquinone 8 + 0.135407 GTP + 0.00309647 NAD + 0.00309647 Riboflavin + 0.219088 L-Glutamate + 0.0124801 dGTP + 0.200831 L-Aspartate + 0.50987 Glycine + 0.010648 Dianteisoheptadecanoylphosphatidylglycerol + 0.179456 L-Serine + 0.0841036 CTP + 0.0250106 Bactoprenyl diphosphate + 0.0250106 Peptidoglycan polymer (n subunits) + 0.0761465 L-Cysteine + 0.00309647 Sulfate + 0.219088 L-Glutamine + 0.0195649 dATP + 0.00309647 Spermidine + 0.00309647 2-Demethylmenaquinone 8 + 0.375389 L-Leucine + 0.120677 L-Tyrosine + 0.00309647 Tetrahydrofolate + 0.00309647 K+ + Protein biosynthesis + 0.00309647 10-Formyltetrahydrofolate + 0.0908319 UTP + DNA replication + 0.00309647 GSH + 0.200831 L-Asparagine + 0.00309647 FAD + 0.00309647 Ubiquinone-8 + 0.0472019 L-Tryptophan + 0.184355 L-Proline + 0.00309647 Co2+ + 0.00309647 TPP + RNA transcription + 0.241799 L-Isoleucine + 0.154519 L-Phenylalanine + 0.010648 Dianteisoheptadecanoylphosphatidylethanolamine + 0.00309647 S-Adenosyl-L-methionine + 0.0792636 L-Histidine + 0.00309647 Fe2+ + 0.00309647 Cl- + 0.010648 Diisoheptadecanoylphosphatidylethanolamine + 0.010648 phosphatidylethanolamine dioctadecanoyl + 0.00309647 Zn2+ + 0.285438 L-Lysine + 0.352233 L-Valine + 0.010648 Diisoheptadecanoylphosphatidylglycerol + 0.00309647 Cu2+ + 0.010648 Phosphatidylglycerol dioctadecanoyl + 0.00309647 Putrescine + 0.00309647 fe3 + 0.0250106 core oligosaccharide lipid A + 0.00309647 Siroheme + 0.00309647 5-Methyltetrahydrofolate + 0.010648 Stearoylcardiolipin (B. subtilis) + 0.00309647 Mn2+ + 0.010648 Isoheptadecanoylcardiolipin (B. subtilis) + 0.00309647 Ca2+ + 0.010648 Anteisoheptadecanoylcardiolipin (B. subtilis) + 0.00309647 Calomide + 0.00309647 Heme => 0.484608 PPi + 40 H+ + 40 ADP + 39.9969 Phosphate + 0.0250106 Peptidoglycan polymer (n-1 subunits) + 0.00309647 Dimethylbenzimidazole + 0.00309647 Cobinamide + 0.00309647 apo-ACP + Biomass